16bestgem Ectocarpus sp6 SP: plastoquinol-9 biosynthesis I
Organism: Ectocarpus
3 reactions and 10 genes.

1. 4-Hydroxyphenylpyruvate:oxygen oxidoreductase
   3-(4-hydroxyphenyl)pyruvate + dioxygen → CO2 + homogentisate  (cytosol)
   Genes: (Ecto_sp6_S_contig106_1027_1 and Ecto_sp6_S_contig105_984_1) or (Ecto_sp6_S_contig57_14288_1) or (Ecto_sp6_S_contig105_984_1) or (Ecto_sp6_S_contig106_1027_1) or (Ecto_sp6_S_contig297_8743_1 and Ecto_sp6_S_contig6_14617_1)

2. all-trans-nonaprenyl-diphosphate:homogentisate nonaprenyltransferase(decarboxylating)
   all-trans-nonaprenyl diphosphate + homogentisate + H+ → 2-methyl-6-all-trans-nonaprenyl-1,4-benzoquinol + CO2 + diphosphate  (cytosol)
   Genes: Ecto_sp6_S_contig1_112_1

3. RXN-2762
   S-adenosyl-L-methionine + 2-methyl-6-all-trans-nonaprenyl-1,4-benzoquinol → plastoquinol-9 + S-adenosyl-L-homocysteine + H+  (cytosol)
   Genes: (Ecto_sp6_S_contig40_11670_1 and Ecto_sp6_S_contig214_6704_1) or (Ecto_sp6_S_contig44_12323_1) or (Ecto_sp6_S_contig161_4650_1)